MGYG000316505.gff (ParkinsonLab/ChickenGIT_modeling): guanosine nucleotides degradation III
Organism: an organism or community that the file does not name
3 reactions and 1 gene.

1. Deoxyguanosine:orthophosphate ribosyltransferase (rxn01446_c0), EC 2.4.2.2, 2.4.2.4
   Phosphate + Deoxyguanosine ⇌ deoxyribose-1-phosphate + Guanine  (cytosol)
   Genes: MGYG000316505_22_8935_10233

2. deoxyuridine:orthophosphate 2-deoxy-D-ribosyltransferase (rxn01799_c0), EC 2.4.2.2, 2.4.2.4
   Phosphate + Deoxyuridine ⇌ Uracil + deoxyribose-1-phosphate  (cytosol)
   Genes: MGYG000316505_22_8935_10233

3. Deoxyinosine:orthophosphate ribosyltransferase (rxn01985_c0), EC 2.4.2.2, 2.4.2.4
   Phosphate + Deoxyinosine ⇌ deoxyribose-1-phosphate + HYXN  (cytosol)
   Genes: MGYG000316505_22_8935_10233